Glutamate metabolism in Streptococcus parasanguinis SK236
Subsystem of AGORA2 Streptococcus parasanguinis SK236, a genome-scale metabolic model of Streptococcus parasanguinis SK236, version 2.01. It holds 8 reactions and 10 genes.

1. D-Glutamate hydro-lyase (cyclizing) (GLUHL)
   D-Glutamate <-> 5-Oxo-D-proline + H2O  (cytosol)
   Genes: HMPREF9962_RS02835 or WP_003012010.1

2. glutamate racemase (GLUR), EC 5.1.1.3
   D-Glutamate <-> L-glutamate  (cytosol)
   Genes: 1035185.3.1369.peg

3. L-Alanine Transaminase (ALATA_L), EC 2.6.1.2
   2-Oxoglutarate + L-alanine <-> L-glutamate + Pyruvate  (cytosol)
   Genes: 1035185.3.1307.peg

4. ATP:L-glutamate 1-phosphotransferase (G1PT)
   ATP + L-glutamate + H+ <-> ADP + L-Glutamyl 1-phosphate  (cytosol)
   Genes: WP_003012437.1 or HMPREF9962_RS04720

5. Glutamine Synthetase (GLNS), EC 6.3.1.2
   ATP + L-glutamate + Ammonium -> ADP + L-glutamine + H+ + phosphate  (cytosol)
   Genes: 1035185.3.922_18.peg

6. L-Glutamate:NADP+ oxidoreductase (transaminating) (GLUOX), EC 1.4.1.13
   2 L-glutamate + NADP+ <-> 2-Oxoglutarate + L-glutamine + H+ + NADPH  (cytosol)
   Genes: unknown gene and (HMPREF9962_RS07170 or HMPREF9962_RS05505)

7. glutamate dehydrogenase (NADP) (GLUDy), EC 1.4.1.4
   L-glutamate + H2O + NADP+ <-> 2-Oxoglutarate + H+ + NADPH + Ammonium  (cytosol)
   Genes: 1035185.3.1193_8.peg

8. 1-pyrroline-5-carboxylate dehydrogenase (P5CD), EC 1.5.1.12
   1-Pyrroline-5-carboxylate + 2 H2O + NAD+ -> L-glutamate + H+ + NADH  (cytosol)

Genes: 1035185.3.1307.peg, WP_003012437.1, HMPREF9962_RS04720, 1035185.3.922_18.peg, 1035185.3.1193_8.peg, HMPREF9962_RS02835, WP_003012010.1, HMPREF9962_RS07170, HMPREF9962_RS05505, 1035185.3.1369.peg